Lactobacillus plantarum strain DietG20.2.2_EE (Tjmoutinho/Lactobacillus): Propanoate metabolism
Organism: Lactiplantibacillus plantarum
8 reactions and 15 genes.
The model file names no subsystems; reactions are grouped by the subsystem or pathway that their identifiers have in BiGG, VMH, KEGG or MetaCyc, so a group may be only a fragment of its pathway.

- Pyruvate + D-methylmalonyl-CoA <-> Oxaloacetate + Propionyl-CoA in the cytosol. (S)-2-Methyl-3-oxopropanoyl-CoA:pyruvate carboxyltransferase (EC 2.1.3.1), encoded by 1590_._615_._peg_._2953.
- Pyruvate + Malonyl-CoA <-> Acetyl-CoA + Oxaloacetate in the cytosol. Malonyl-CoA:pyruvate carboxytransferase (EC 2.1.3.1), encoded by 1590_._615_._peg_._2953.
- CoA + 2-Oxobutyrate <-> Formate + Propionyl-CoA in the cytosol. propanoyl-CoA:formate C-propanoyltransferase (EC 2.3.1.-, 2.3.1.54), encoded by 1590_._615_._peg_._2124.
- Phosphate + Propionyl-CoA <-> CoA + Propionyl phosphate in the cytosol. propanoyl-CoA:phosphate propanoyltransferase (EC 2.3.1.-, 2.3.1.222, 2.3.1.8), encoded by 1590_._615_._peg_._2702.
- ATP + Propionate <-> ADP + Propionyl phosphate in the cytosol. ATP:propanoate phosphotransferase (EC 2.7.2.1, 2.7.2.15), encoded by 1590_._615_._peg_._1302 or 1590_._615_._peg_._1385 or 1590_._615_._peg_._2188.
- NADP + CoA + 3-Oxopropanoate <-> NADPH + H+ + Malonyl-CoA in the cytosol. 3-oxopropanoate:NADP+ oxidoreductase (CoA-malonylating) (EC 1.2.1.-, 1.2.1.18, 1.2.1.75), encoded by 1590_._615_._peg_._1150.
- NADH + H+ + Propanal <-> NAD + Optal in the cytosol. Propane-1,3-diol:NAD+ 1-oxidoreductase (EC 1.1.1.1, 1.1.1.202), encoded by 1590_._615_._peg_._1935 or 1590_._615_._peg_._1936.
- NAD + 2-Hydroxybutyrate <-> NADH + H+ + 2-Oxobutyrate in the cytosol. 2-Hydroxybutyrate:NAD+ oxidoreductase (EC 1.1.1.27), encoded by 1590_._615_._peg_._1258 or 1590_._615_._peg_._1646 or 1590_._615_._peg_._2292 or 1590_._615_._peg_._2293 or 1590_._615_._peg_._806 or 1590_._615_._peg_._915.

Genes: 1590_._615_._peg_._2953, 1590_._615_._peg_._2124, 1590_._615_._peg_._1150, 1590_._615_._peg_._2702, 1590_._615_._peg_._1302, 1590_._615_._peg_._1385, 1590_._615_._peg_._2188, 1590_._615_._peg_._1935, 1590_._615_._peg_._1936, 1590_._615_._peg_._1258, 1590_._615_._peg_._1646, 1590_._615_._peg_._2292, 1590_._615_._peg_._2293, 1590_._615_._peg_._806, 1590_._615_._peg_._915